Cardiolipin Biosynthesis CL(8:0/16:0/a-21:0/a-25:0) (SMP0314249)

Organism: Mus musculus
Category: Metabolite Pathway / Metabolic

Summary:
Cardiolipin (CL) is an important component of the inner mitochondrial membrane where it constitutes about 20% of the total lipid composition. It is essential for the optimal function of numerous enzymes that are involved in mitochondrial energy metabolism (Wikipedia). Cardiolipin biosynthesis occurs mainly in the mitochondria, but there also exists an alternative synthesis route for CDP-diacylglycerol that takes place in the endoplasmic reticulum. This second route may supplement this pathway. All membrane-localized enzymes are coloured dark green in the image. First, dihydroxyacetone phosphate (or glycerone phosphate) from glycolysis is used by the cytosolic enzyme glycerol-3-phosphate dehydrogenase [NAD(+)] to synthesize sn-glycerol 3-phosphate. Second, the mitochondrial outer membrane enzyme glycerol-3-phosphate acyltransferase esterifies an acyl-group to the sn-1 position of sn-glycerol 3-phosphate to form 1-acyl-sn-glycerol 3-phosphate (lysophosphatidic acid or LPA). Third, the enzyme 1-acyl-sn-glycerol-3-phosphate acyltransferase converts LPA into phosphatidic acid (PA or 1,2-diacyl-sn-glycerol 3-phosphate) by esterifying an acyl-group to the sn-2 position of the glycerol backbone. PA is then transferred to the inner mitochondrial membrane to continue cardiolipin synthesis. Fourth, magnesium-dependent phosphatidate cytidylyltransferase catalyzes the conversion of PA into CDP-diacylglycerol. Fifth, CDP-diacylglycerol--glycerol-3-phosphate 3-phosphatidyltransferase synthesizes phosphatidylglycerophosphate (PGP). Sixth, phosphatidylglycerophosphatase and protein-tyrosine phosphatase dephosphorylates PGP to form phosphatidylglycerol (PG). Last, cardiolipin synthase catalyzes the synthesis of cardiolipin by transferring a phosphatidyl group from a second CDP-diacylglycerol to PG. It requires a divalent metal cation cofactor.

References:
PMID 3027100, PMID 3755721, PMID 3015943, PMID 1721057, PMID 16682971, PMID 16141072